beta-Alanine metabolism in Helicobacter pylori XZ274
Subsystem of Path2Models BMID000000142332, a genome-scale metabolic model of Helicobacter pylori XZ274. It holds 2 reactions and 2 genes.
The model assigns no subsystems; reactions are grouped by the KEGG pathway of their KEGG reaction, so a group may be only a fragment of its pathway. Arrows are two-way because the pipeline did not curate directions.

1. S-adenosylmethioninamine:spermidine 3-aminopropyltransferase, EC 2.5.1.16, 2.5.1.22
   H(+) + 5'-S-methyl-5'-thioadenosine + spermine(4+) <=> spermidine(3+) + S-adenosylmethioninaminium  (intracellular)
   Genes: MWE_0606

2. (R)-Pantoate:beta-alanine ligase (AMP-forming), EC 6.3.2.1
   H(+) + diphosphate(3-) + AMP + (R)-pantothenate <=> beta-alanine zwitterion + ATP + (R)-pantoate  (intracellular)
   Genes: MWE_0007